One subsystem of Burkholderia.gladioli_9_model (LanCong07/maize), a genome-scale metabolic model of Burkholderia gladioli: 3 reactions and 1 gene.
The model file names no subsystems; reactions are grouped by the subsystem or pathway that their identifiers have in BiGG, VMH, KEGG or MetaCyc, so a group may be only a fragment of its pathway.

1. Acyl-CoA dehydrogenase (hexadecanoyl-CoA)
   NAD+ + Palmitoyl-CoA (n-C16:0CoA) ⇌ H+ + Trans-Hexadec-2-enoyl-CoA + NADH  (cytosol)
   Genes: bin1_fa_9

2. 3 hydroxyacyl CoA dehydrogenase  acetoacetyl CoA, EC 1.1.1.35
   Acetoacetyl-CoA + H+ + NADH ⇌ S 3 Hydroxybutyryl CoA + NAD+  (cytosol)

3. 3 hydroxyacyl CoA dehydratase  3 hydroxybutanoyl CoA, EC 4.2.1.150, 4.2.1.17, 4.2.1.55
   S 3 Hydroxybutyryl CoA ⇌ Crotonoyl-CoA + H2O  (cytosol)

Subsystem: Lipids